One subsystem of Gut microbiome atlas model msp_0774, a genome-scale metabolic model of Prevotella sp. CAG:1058 (metagenomic species pangenome msp_0774): 20 reactions.
The model file names no subsystems; reactions are grouped by the subsystem or pathway that their identifiers have in BiGG, VMH, KEGG or MetaCyc, so a group may be only a fragment of its pathway.

1. L-Arginine carboxy-lyase, EC 4.1.1.19
   L-Arginine + H+ → CO2 + Agmatine  (cytosol)

2. Agmatine iminohydrolase, EC 3.5.3.12
   H2O + Agmatine → NH3 + N-Carbamoylputrescine  (cytosol)

3. N-Carbamoylputrescine amidohydrolase, EC 3.5.1.53
   H2O + 2 H+ + N-Carbamoylputrescine → CO2 + NH3 + Putrescine  (cytosol)

4. Acetyl-CoA:alkane-alpha,omega-diamine N-acetyltransferase, EC 2.3.1.57
   Acetyl-CoA + Putrescine → CoA + H+ + N-Acetylputrescine  (cytosol)

5. putrescine:2-oxoglutarate aminotransferase, EC 2.6.1.29, 2.6.1.82
   2-Oxoglutarate + Putrescine ⇌ L-Glutamate + 4-Aminobutanal  (cytosol)

6. ATP:L-glutamate 5-phosphotransferase, EC 2.7.2.11
   ATP + L-Glutamate + H+ ⇌ ADP + L-Glutamyl 5-phosphate  (cytosol)

7. N2-Acetyl-L-ornithine:2-oxoglutarate aminotransferase, EC 2.6.1.11
   2-Oxoglutarate + N-Acetylornithine ⇌ L-Glutamate + 2-Acetamido-5-oxopentanoate  (cytosol)

8. N-Acetyl-L-glutamate-5-semialdehyde:NADP+ 5-oxidoreductase, EC 1.2.1.38
   NADP + Phosphate + 2-Acetamido-5-oxopentanoate ⇌ NADPH + n-acetylglutamyl-phosphate  (cytosol)

9. ATP:N-acetyl-L-glutamate 5-phosphotransferase, EC 2.7.2.8
   ATP + H+ + N-Acetyl-L-glutamate ⇌ ADP + n-acetylglutamyl-phosphate  (cytosol)

10. 4-aminobutanal:NAD+ 1-oxidoreductase, EC 1.2.1.19, 1.2.1.3
   H2O + NAD + 4-Aminobutanal → NADH + 2 H+ + GABA  (cytosol)

11. alpha-Aminobutyryl histidine hydrolase, EC 3.4.13.3
   H2O + Homocarnosine ⇌ L-Histidine + GABA  (cytosol)

12. N2-Acetyl-L-ornithine amidohydrolase, EC 3.5.1.14, 3.5.1.16
   H2O + N-Acetylornithine → Acetate + Ornithine  (cytosol)

13. L-Proline:NAD+ 5-oxidoreductase, EC 1.5.1.2
   NAD + L-Proline ⇌ NADH + H+ + 1-Pyrroline-5-carboxylate  (cytosol)

14. L-Proline:NADP+ 5-oxidoreductase, EC 1.5.1.2
   NADP + L-Proline ⇌ NADPH + H+ + 1-Pyrroline-5-carboxylate  (cytosol)

15. L-Proline racemase, EC 5.1.1.4
   L-Proline ⇌ D-Proline  (cytosol)

16. trans-4-Hydroxy-L-proline:NAD+ 5-oxidoreductase, EC 1.5.1.2, 1.5.1.12
   NAD + trans-4-Hydroxy-L-proline ⇌ NADH + H+ + 3-Hydroxy-L-1-pyrroline-5-carboxylate  (cytosol)

17. trans-4-Hydroxy-L-proline:NADP+ 5-oxidoreductase, EC 1.5.1.2, 1.5.1.12
   NADP + trans-4-Hydroxy-L-proline ⇌ NADPH + H+ + 3-Hydroxy-L-1-pyrroline-5-carboxylate  (cytosol)

18. trans-L-3-Hydroxyproline hydro-lyase, EC 4.2.1.77
   trans-L-3-Hydroxyproline → H2O + 1-Pyrroline-2-carboxylate  (cytosol)

19. L-arginine:pyruvate aminotransferase, EC 2.6.1.84
   Pyruvate + L-Arginine ⇌ L-Alanine + 2-Oxo-5-guanidinopentanoate  (cytosol)

20. carbamoyl-phosphate:N2-succinyl-L-ornithine carbamoyltransferase, EC 2.1.3.11
   Carbamoylphosphate + N2-Succinyl-L-ornithine ⇌ Phosphate + N-Succinyl-L-citrulline  (cytosol)

Subsystem: Arginine and proline metabolism